SRR9222246.asm1 (Gibbons-Lab/2021_microbiome_course_data): Cofactor and Prosthetic Group Metabolism
Organism: an organism or community that the file does not name
22 reactions and 26 genes.
The model file names no subsystems; reactions are grouped by the subsystem or pathway that their identifiers have in BiGG, VMH, KEGG or MetaCyc, so a group may be only a fragment of its pathway.

1. 4-Hydroxy-L-threonine synthase
   H2O + O-Phospho-4-hydroxy-L-threonine -> 4-Hydroxy-L-threonine + Phosphate  (cytosol)
   Genes: k141_50_28

2. Dephospho-CoA kinase
   ATP + Dephospho-CoA -> ADP + CoA + H+  (cytosol)
   Genes: k141_20_24

3. ATP:GTP 3'-diphosphotransferase, EC 2.7.6.5
   ATP + GTP -> AMP + Guanosine 3'-diphosphate 5'-triphosphate + H+  (cytosol)
   Genes: k141_139_158 or k141_141_12

4. Hydroxymethylpyrimidine kinase (ATP)
   4-Amino-5-hydroxymethyl-2-methylpyrimidine + ATP -> 4-Amino-2-methyl-5-phosphomethylpyrimidine + ADP + H+  (cytosol)
   Genes: k141_49_45

5. 6-hydroxymethyl-dihydropterin pyrophosphokinase
   6-hydroxymethyl dihydropterin + ATP -> 6-hydroxymethyl-dihydropterin pyrophosphate + AMP + H+  (cytosol)
   Genes: k141_46_25

6. Lipoate-ATP adenylate transferase
   ATP + H+ + Lipoate -> Lipoyl-AMP + Diphosphate  (cytosol)
   Genes: k141_18_193

7. Mevalonate kinase (atp)
   ATP + R Mevalonate -> R 5 Phosphomevalonate + ADP + H+  (cytosol)
   Genes: k141_45_2

8. NAD kinase
   ATP + NAD+ -> ADP + NADP+ + H+  (cytosol)
   Genes: k141_139_159

9. Nicotinamide ribonucleotide phosphohydrolase
   H2O + NMN -> Phosphate + N Ribosylnicotinamide  (cytosol)
   Genes: k141_18_167 or k141_26_44

10. Purine-nucleoside phosphorylase
   Phosphate + N Ribosylnicotinamide <-> Nicotinamide + Alpha-D-Ribose 1-phosphate + H+  (cytosol)
   Genes: k141_18_118

11. Nucleotide phosphatase
   Nicotinate D-ribonucleoside + Phosphate <-> Nicotinate + Alpha-D-Ribose 1-phosphate + H+  (cytosol)
   Genes: k141_18_118

12. Phosphopantothenate-cysteine ligase
   D-4'-Phosphopantothenate + CTP + L-Cysteine -> N-((R)-4-Phosphopantothenoyl)-L-cysteine + CMP + Diphosphate + H+  (cytosol)
   Genes: k141_18_39

13. Riboflavin kinase
   ATP + Riboflavin C17H20N4O6 -> ADP + FMN C17H19N4O9P + H+  (cytosol)
   Genes: k141_18_180

14. FMN adenylyltransferase
   ATP + FMN C17H19N4O9P + H+ -> FAD + Diphosphate  (cytosol)
   Genes: k141_18_180

15. Staphyloferrin A Mediated Iron Acquisition
   Fe2+ + Staphyloferrin A <-> Iron bound extracellular staphyloferrin A  (extracellular space)
   Genes: k141_25_6 and k141_25_7

16. Staphyloferrin B Mediated Iron Acquisition
   Fe2+ + Staphyloferrin B <-> Iron bound extracellular staphyloferrin B  (extracellular space)
   Genes: k141_25_6 and k141_25_7

17. Superoxide dismutase
   2 Superoxide anion + 2 H+ -> Hydrogen peroxide + O2  (cytosol)
   Genes: k141_171_80

18. Hydrogen peroxide reductase (thioredoxin), EC 1.11.1.15, 1.11.1.16
   Hydrogen peroxide + Reduced thioredoxin -> 2 H2O + Oxidized thioredoxin  (cytosol)
   Genes: k141_158_73 or k141_23_89 or k141_49_2 or (k141_158_73 and k141_23_89) or (k141_49_1 and k141_49_2) or (k141_23_89 and k141_49_1 and k141_49_2)

19. Thiazole phosphate synthesis
   ATP + L-Cysteine + 1-deoxy-D-xylulose 5-phosphate + L-Tyrosine -> 4-Hydroxy-benzyl alcohol + 4-Methyl-5-(2-phosphoethyl)-thiazole + L-Alanine + AMP + CO2 + H2O + Diphosphate + H+  (cytosol)
   Genes: k141_139_155 or k141_139_30

20. Thiamine diphosphokinase
   ATP + Thiamin -> AMP + Thiamine diphosphate + H+  (cytosol)
   Genes: k141_23_82

21. GcvH-L complex ADP ribosylation
   N-Lipoyl gcvh-L protein + NAD+ -> N-Lipoyl ADP-ribose gcvh-L protein + Nicotinamide  (cytosol)
   Genes: k141_18_127

22. GcvH-L complex reverse ADP ribosylation
   N-Lipoyl ADP-ribose gcvh-L protein + H2O -> ADPribose + N-Lipoyl gcvh-L protein + H+  (cytosol)
   Genes: k141_23_90

Genes: k141_50_28, k141_20_24, k141_18_180, k141_18_127, k141_23_90, k141_139_158, k141_141_12, k141_49_45, k141_46_25, k141_18_193, k141_45_2, k141_139_159, k141_18_167, k141_26_44, k141_18_118, k141_18_39, k141_25_6, k141_25_7, k141_171_80, k141_158_73, k141_23_89, k141_49_2, k141_49_1, k141_139_155, k141_139_30, k141_23_82